Valine, leucine and isoleucine degradation in Natronomonas moolapensis (strain DSM 18674 / JCM 14361 / 8.8.11)
Subsystem of Path2Models BMID000000142162, a genome-scale metabolic model of Natronomonas moolapensis (strain DSM 18674 / JCM 14361 / 8.8.11). It holds 14 reactions and 21 genes.
The model assigns no subsystems; reactions are grouped by the KEGG pathway of their KEGG reaction, so a group may be only a fragment of its pathway. Arrows are two-way because the pipeline did not curate directions.

reaction | equation | compartment | EC | gene rule | PMID
acetyl-CoA:acetoacetyl-CoA C-acetyltransferase (thioester-hydrolysing, carboxymethyl-forming) | H(+) + CoA + (3S)-3-hydroxy-3-methylglutaryl-CoA(5-) <-> acetoacetyl-CoA(4-) + H2O + acetyl-CoA(4-) | intracellular | 2.3.3.10, 4.1.3.5 | hmgB [Nmlp_1619] | -
Acetyl-CoA:acetyl-CoA C-acetyltransferase | CoA + acetoacetyl-CoA(4-) <-> 2 acetyl-CoA(4-) | intracellular | 2.3.1.16, 2.3.1.9 | NMLP_RS08135 [Nmlp_2716] or NMLP_RS10090 [Nmlp_3125] or NMLP_RS10980 [Nmlp_3314] | -
(R)-Methylmalonyl-CoA CoA-carbonylmutase | succinyl-CoA(5-) <-> (R)-methylmalonyl-CoA(5-) | intracellular | 5.4.99.2 | NMLP_RS04825 [Nmlp_2010] or NMLP_RS05120 [Nmlp_2071] or NMLP_RS10125 [Nmlp_3131] | -
L-Isoleucine:oxygen oxidoreductase (deaminating) | H2O + L-isoleucine zwitterion + dioxygen <-> NH4(+) + hydrogen peroxide + (S)-3-methyl-2-oxovalerate | intracellular | 1.4.3.2 | NMLP_RS00550 [Nmlp_1108] or NMLP_RS00935 [Nmlp_1187] | -
L-Isoleucine:2-oxoglutarate aminotransferase | 2-oxoglutarate + L-isoleucine zwitterion <-> (S)-3-methyl-2-oxovalerate + L-glutamate | intracellular | 2.6.1.42, 2.6.1.67 | NMLP_RS00550 [Nmlp_1108] or NMLP_RS00935 [Nmlp_1187] | -
R07603 | 2 H(+) + (S)-3-methyl-2-oxovalerate + Thiamine diphosphate <-> CO(2) + 2-Methyl-1-hydroxybutyl-TPP | intracellular | 1.2.4.4 | NMLP_RS03970 [Nmlp_1828] or lpdA [Nmlp_2291] | -
R07604 | H(+) + [Dihydrolipoyllysine-residue (2-methylpropanoyl)transferase] S-(2-methylbutanoyl)dihydrolipoyllysine + Thiamine diphosphate <-> 2-Methyl-1-hydroxybutyl-TPP + Enzyme N6-(lipoyl)lysine | intracellular | 1.2.4.4 | NMLP_RS03970 [Nmlp_1828] or lpdA [Nmlp_2291] | -
enzyme N6-(dihydrolipoyl)lysine:NAD+ oxidoreductase | H(+) + NADH(2-) + Enzyme N6-(lipoyl)lysine <-> dihydrolipoylprotein + NAD(+) | intracellular | 1.8.1.4 | NMLP_RS03970 [Nmlp_1828] or lpdA [Nmlp_2291] or NMLP_RS09975 [Nmlp_3098] or NMLP_RS10740 [Nmlp_3264] or NMLP_RS10745 [Nmlp_3265] or NMLP_RS11840 [Nmlp_3489] or NMLP_RS11845 [Nmlp_3490] or NMLP_RS12770 [Nmlp_3698] or NMLP_RS01070 [Nmlp_1215] or NMLP_RS01075 [Nmlp_1216] or pdhA [Nmlp_1217] or pdhA [Nmlp_2303] | -
(S)-2-methylbutanoyl-CoA:enzyme N6-(dihydrolipoyl)lysine S-(2-methylbutanoyl)transferase | dihydrolipoylprotein + 2-methylbutanoyl-CoA <-> CoA + [Dihydrolipoyllysine-residue (2-methylpropanoyl)transferase] S-(2-methylbutanoyl)dihydrolipoyllysine | intracellular | 2.3.1.168 | NMLP_RS03970 [Nmlp_1828] or lpdA [Nmlp_2291] | -
(S)-Methylmalonate semialdehyde:NAD+ oxidoreductase (CoA-propanoylating) | CoA + NAD(+) + (S)-methylmalonate semialdehyde <-> NADH(2-) + CO(2) + propionyl-CoA(4-) | intracellular | 1.2.1.27 | NMLP_RS05185 [Nmlp_2084] | -
L-leucine:NAD+ oxidoreductase (deaminating) | H(+) + NADH(2-) + NH4(+) + 4-methyl-2-oxopentanoate <-> L-leucine zwitterion + H2O + NAD(+) | intracellular | 1.4.1.9 | NMLP_RS00550 [Nmlp_1108] or NMLP_RS00935 [Nmlp_1187] | -
L-Leucine:2-oxoglutarate aminotransferase | 4-methyl-2-oxopentanoate + L-glutamate <-> L-leucine zwitterion + 2-oxoglutarate | intracellular | 2.6.1.42, 2.6.1.6, 2.6.1.67 | NMLP_RS00550 [Nmlp_1108] or NMLP_RS00935 [Nmlp_1187] | -
L-Valine:2-oxoglutarate aminotransferase | 3-methyl-2-oxobutanoate + L-glutamate <-> L-valine zwitterion + 2-oxoglutarate | intracellular | 2.6.1.42, 2.6.1.6 | NMLP_RS00550 [Nmlp_1108] or NMLP_RS00935 [Nmlp_1187] | -
L-Valine:NAD+ oxidoreductase(deaminating) | H(+) + NADH(2-) + NH4(+) + 3-methyl-2-oxobutanoate <-> L-valine zwitterion + H2O + NAD(+) | intracellular | 1.4.1.23, 1.4.1.9 | NMLP_RS00550 [Nmlp_1108] or NMLP_RS00935 [Nmlp_1187] | -